One subsystem of Path2Models BMID000000142748, a genome-scale metabolic model of Enterococcus hirae (strain ATCC 9790 / DSM 20160 / JCM 8729 / LMG 6399 / NBRC 3181 / NCIMB 6459 / NCDO 1258): 1 reaction and 3 genes.
The model assigns no subsystems; reactions are grouped by the KEGG pathway of their KEGG reaction, so a group may be only a fragment of its pathway. Arrows are two-way because the pipeline did not curate directions.

- H(+) + malonyl-CoA(5-) + ADP + phosphate <-> acetyl-CoA(4-) + ATP + bicarbonate in the intracellular. Acetyl-CoA:carbon-dioxide ligase (ADP-forming) (EC 6.4.1.2), encoded by EHR_14175 or EHR_14180 or EHR_14205.

Subsystem: Aflatoxin biosynthesis